A KEGG organism pathway
Organism: Bacteroides fragilis 638R (Prokaryotes > Bacteria > Bacteroidota > Bacteroides)
Projected from a reference pathway through KEGG orthologs, so not all of it need apply to this organism.

## Reaction sequence 1 (genes listed for only part of it)
(1) D-Galactose <=> alpha-D-Galactose (R10619, EC 5.1.3.3). Catalysed by aldose 1-epimerase: galM (BF638R_0357), BF638R_1665, BF638R_4265.
(2) alpha-D-Galactose => alpha-D-Galactose 1-phosphate. ATP + alpha-D-Galactose <=> ADP + alpha-D-Galactose 1-phosphate (R01092, EC 2.7.1.6). Catalysed by galactokinase: galK (BF638R_1663).
(3) alpha-D-Galactose 1-phosphate + UDP-glucose <=> UDP-alpha-D-galactose + D-Glucose 1-phosphate. Reaction R00955. No gene is listed for this step.
(4) UDP-alpha-D-galactose <=> UDP-glucose. UDP-glucose <=> UDP-alpha-D-galactose (R00291, EC 5.1.3.2). Catalysed by UDP-glucose 4-epimerase: galE (BF638R_2607), BF638R_0782, BF638R_2595.

## Further reactions
* D-Tagatose 6-phosphate <=> D-Tagatose 1,6-bisphosphate. D-Tagatose 6-phosphate + ATP <=> D-Tagatose 1,6-bisphosphate + ADP (R03236, EC 2.7.1.11). Catalysed by 6-phosphofructokinase 1: pfkA1 (BF638R_3563); ATP-dependent phosphofructokinase / diphosphate-dependent phosphofructokinase: pfkA2 (BF638R_0166).
* D-Tagatose 6-phosphate <=> D-Tagatose 1,6-bisphosphate. CTP + D-Tagatose 6-phosphate <=> CDP + D-Tagatose 1,6-bisphosphate (R03237, EC 2.7.1.11). Catalysed by 6-phosphofructokinase 1: pfkA1.
* D-Tagatose 6-phosphate <=> D-Tagatose 1,6-bisphosphate. UTP + D-Tagatose 6-phosphate <=> UDP + D-Tagatose 1,6-bisphosphate (R03238, EC 2.7.1.11). Catalysed by 6-phosphofructokinase 1: pfkA1.
* D-Tagatose 6-phosphate <=> D-Tagatose 1,6-bisphosphate. ITP + D-Tagatose 6-phosphate <=> IDP + D-Tagatose 1,6-bisphosphate (R03239, EC 2.7.1.11). Catalysed by 6-phosphofructokinase 1: pfkA1.
* Lactose => alpha-D-Glucose + D-Galactose. Lactose + H2O <=> alpha-D-Glucose + D-Galactose (R01678, EC 3.2.1.23). Catalysed by beta-galactosidase: lacZ (BF638R_0707), BF638R_0029, BF638R_0145, BF638R_3110, bgaM (BF638R_0910), BF638R_3232, BF638R_1674, bgaA (BF638R_1737), lacZ (BF638R_0385).
* alpha-D-Glucose <=> alpha-D-Glucose 6-phosphate. ATP + alpha-D-Glucose <=> ADP + alpha-D-Glucose 6-phosphate (R01786, EC 2.7.1.1, 2.7.1.2). Catalysed by hexokinase: BF638R_2514; glucokinase: glcK (BF638R_0558), BF638R_1750.
* Galactan => D-Galactose. Galactan + H2O <=> D-Galactose + Galactan (R01105, EC 3.2.1.23). Catalysed by beta-galactosidase: lacZ, BF638R_0029, BF638R_0145, BF638R_3110, bgaM, BF638R_3232, BF638R_1674, bgaA; beta-galactosidase: BF638R_3738, BF638R_3868, BF638R_4107.
* alpha-D-Galactosyl-(1->3)-1D-myo-inositol <=> D-Galactose + myo-Inositol. alpha-D-Galactosyl-(1->3)-1D-myo-inositol + H2O <=> myo-Inositol + D-Galactose (R01194, EC 3.2.1.22). Catalysed by alpha-galactosidase: BF638R_1499, aga (BF638R_0546), aga (BF638R_0288), BF638R_4272.
* Raffinose => Sucrose. Raffinose + H2O <=> D-Galactose + Sucrose (R01103, EC 3.2.1.22). Catalysed by alpha-galactosidase: BF638R_1499, aga, BF638R_4272.
* Sucrose => D-Glucose + D-Fructose. Sucrose + H2O <=> D-Fructose + D-Glucose (R00801, EC 3.2.1.20). Catalysed by alpha-glucosidase: BF638R_3837, BF638R_1401, BF638R_3329.
* Melibiose => D-Galactose + D-Glucose. Melibiose + H2O <=> D-Galactose + D-Glucose (R01101, EC 3.2.1.22). Catalysed by alpha-galactosidase: BF638R_1499, aga, BF638R_4272.
* Stachyose => D-Galactose + Raffinose. Stachyose + H2O <=> Raffinose + D-Galactose (R03634, EC 3.2.1.22). Catalysed by alpha-galactosidase: BF638R_1499, aga, BF638R_4272.
* D-Gal alpha 1->6D-Gal alpha 1->6D-Glucose => Melibiose + D-Galactose. D-Gal alpha 1->6D-Gal alpha 1->6D-Glucose + H2O <=> D-Galactose + Melibiose (R05549, EC 3.2.1.22). Catalysed by alpha-galactosidase: BF638R_1499, aga, BF638R_4272.
* D-Glucose 1-phosphate <=> alpha-D-Glucose 6-phosphate (R00959, EC 5.4.2.2). Catalysed by phosphoglucomutase: BF638R_1493.
* 3-beta-D-Galactosyl-sn-glycerol <=> Glycerol + D-Galactose. 3-beta-D-Galactosyl-sn-glycerol + H2O <=> D-Galactose + Glycerol (R01104, EC 3.2.1.22). Catalysed by alpha-galactosidase: BF638R_1499, aga, BF638R_4272.
* Epimelibiose <=> D-Mannose + D-Galactose. Epimelibiose + H2O <=> D-Mannose + D-Galactose (R01329, EC 3.2.1.22). Catalysed by alpha-galactosidase: BF638R_1499, aga, BF638R_4272.
* Melibiitol <=> D-Sorbitol + D-Galactose. Melibiitol + H2O <=> D-Sorbitol + D-Galactose (R02926, EC 3.2.1.22). Catalysed by alpha-galactosidase: BF638R_1499, aga, BF638R_4272.

This pathway is Galactose metabolism - Bacteroides fragilis 638R.
KEGG pathway bfg00052
Class: Metabolism > Carbohydrate metabolism
